Organism: Bos taurus
Category: Metabolic

Summary
A triglyceride (TG, triacylglycerol, TAG, or triacylglyceride) is an ester derived from glycerol and three fatty acids. Triglycerides are the main constituents of body fat in humans and other animals, as well as vegetable fat. They are also present in the blood to enable the bidirectional transference of adipose fat and blood glucose from the liver, and are a major component of human skin oils (Wikipedia). De novo biosynthesis of triglycerides is also known as the phosphatidic acid pathway, and it is mainly associated with the liver and adipose tissue. All membrane-localized enzymes are coloured dark green in the image. First, dihydroxyacetone phosphate (or glycerone phosphate) from glycolysis is used by the cytosolic enzyme glycerol-3-phosphate dehydrogenase [NAD(+)] to synthesize sn-glycerol 3-phosphate. Second, the mitochondrial outer membrane enzyme glycerol-3-phosphate acyltransferase esterifies an acyl-group to the sn-1 position of sn-glycerol 3-phosphate to form 1-acyl-sn-glycerol 3-phosphate (lysophosphatidic acid or LPA). The next three steps are localized to the endoplasmic reticulum membrane. The enzyme 1-acyl-sn-glycerol-3-phosphate acyltransferase converts LPA into phosphatidic acid (1,2-diacyl-sn-glycerol 3-phosphate) by esterifying an acyl-group to the sn-2 position of the glycerol backbone. Next, magnesium-dependent phosphatidate phosphatase catalyzes the conversion of phosphatidic acid into diacylglycerol. Last, the enzyme diacylglycerol O-acyltransferase synthesizes triacylglycerol from diacylglycerol and a fatty acyl-CoA.

Reactions and transport
1. NADH + Dihydroxyacetone phosphate + Hydrogen Ion => NAD + Glycerol 3-phosphate; enzyme: Glycerol-3-phosphate dehydrogenase [NAD(+)], cytoplasmic (GPD1)
2. Isodocosanoyl-CoA + Glycerol 3-phosphate => Coenzyme A + LPA(i-22:0/0:0); enzyme: Dihydroxyacetone phosphate acyltransferase (GNPAT)
3. Transport: LPA(i-22:0/0:0) [Mitochondrial Outer Membrane] => LPA(i-22:0/0:0) [Endoplasmic Reticulum Membrane]
4. LPA(i-22:0/0:0) + Isotetradecanoyl-CoA => Coenzyme A + PA(i-22:0/i-14:0); enzyme: 1-acyl-sn-glycerol-3-phosphate acyltransferase alpha (AGPAT1)
5. Water + PA(i-22:0/i-14:0) => DG(i-22:0/i-14:0/0:0) + Phosphate; enzyme: Lipin 1 (LPIN1)
6. Isotetracosanoyl-CoA + DG(i-22:0/i-14:0/0:0) => Coenzyme A + TG(i-22:0/i-14:0/i-24:0); enzyme: Diacylglycerol O-acyltransferase 1 (DGAT1)

Linked pathways
Glycolysis via Dihydroxyacetone phosphate

Proteins
Glycerol-3-phosphate dehydrogenase [NAD(+)], cytoplasmic (GPD1, Q5EA88); Dihydroxyacetone phosphate acyltransferase (GNPAT, A4IF87); Lipin 1 (LPIN1, E1BPE8); Diacylglycerol O-acyltransferase 1 (DGAT1, Q8MK44); 1-acyl-sn-glycerol-3-phosphate acyltransferase alpha (AGPAT1, Q95JH2)

Metabolites
Coenzyme A; DG(i-22:0/i-14:0/0:0); Dihydroxyacetone phosphate; Glycerol 3-phosphate; Hydrogen Ion; Isodocosanoyl-CoA; Isotetracosanoyl-CoA; Isotetradecanoyl-CoA; LPA(i-22:0/0:0); NAD; NADH; PA(i-22:0/i-14:0); Phosphate; TG(i-22:0/i-14:0/i-24:0); Water

Pathway: De Novo Triacylglycerol Biosynthesis TG(i-22:0/i-14:0/i-24:0) (SMP0111641, PW112684)